Pantothenate and CoA biosynthesis in Lactobacillus crispatus
Subsystem of Lactobacillus crispatus strain UMNLC2 (Tjmoutinho/Lactobacillus), a genome-scale metabolic model of Lactobacillus crispatus. It holds 9 reactions and 4 genes.
The model file names no subsystems; reactions are grouped by the subsystem or pathway that their identifiers have in BiGG, VMH, KEGG or MetaCyc, so a group may be only a fragment of its pathway.

1. ATP:pantothenate 4'-phosphotransferase (rxn12510_c), EC 2.7.1.33
   ATP + PAN ⇌ ADP + H+ + 4-phosphopantothenate  (cytosol)
   Genes: 47770__SBML_DOTBSBML_DOT__peg_._1192 or 47770__SBML_DOTBSBML_DOT__peg_._1192

2. (R)-4'-Phosphopantothenate:L-cysteine ligase (rxn09177_c), EC 6.3.2.5
   CTP + L-Cysteine + 4-phosphopantothenate → PPi + CMP + 2 H+ + (R)-4'-Phosphopantothenoyl-L-cysteine  (cytosol)
   Genes: 47770__SBML_DOTBSBML_DOT__peg_._322

3. ATP:pantothenate 4'-phosphotransferase (rxn03047_c), EC 2.7.1.33
   ATP + N-Pantothenoylcysteine ⇌ ADP + H+ + (R)-4'-Phosphopantothenoyl-L-cysteine  (cytosol)
   Genes: 47770__SBML_DOTBSBML_DOT__peg_._1192

4. N-[(R)-4'-Phosphopantothenoyl]-L-cysteine carboxy-lyase (rxn02341_c), EC 4.1.1.36
   H+ + (R)-4'-Phosphopantothenoyl-L-cysteine → CO2 + Phosphopantetheine  (cytosol)
   Genes: 47770__SBML_DOTBSBML_DOT__peg_._322 and 47770__SBML_DOTBSBML_DOT__peg_._322

5. ATP:pantetheine-4'-phosphate adenylyltransferase (rxn02175_c), EC 2.7.7.3
   ATP + Phosphopantetheine ⇌ PPi + Dephospho-CoA  (cytosol)
   Genes: 47770__SBML_DOTBSBML_DOT__peg_._27

6. ATP:dephospho-CoA 3'-phosphotransferase (rxn00100_c), EC 2.7.1.24
   ATP + Dephospho-CoA → ADP + CoA + H+  (cytosol)
   Genes: 47770__SBML_DOTBSBML_DOT__peg_._1270

7. ATP:pantothenate 4'-phosphotransferase (rxn02128_c), EC 2.7.1.33, 2.7.1.34
   ATP + Pantetheine ⇌ ADP + H+ + Phosphopantetheine  (cytosol)
   Genes: 47770__SBML_DOTBSBML_DOT__peg_._1192

8. [Acyl-carrier-protein] 4'-pantetheine-phosphohydrolase (rxn06022_c), EC 3.1.4.14
   2 H+ + Phosphopantetheine + apo-ACP → H2O + ACP  (cytosol)

9. (R)-4'-Phosphopantothenate:L-cysteine ligase (rxn12512_c), EC 6.3.2.5, 6.3.2.51
   ATP + L-Cysteine + 4-phosphopantothenate → PPi + AMP + 2 H+ + (R)-4'-Phosphopantothenoyl-L-cysteine  (cytosol)
   Genes: 47770__SBML_DOTBSBML_DOT__peg_._322